# Viral life cycle - HIV-1 - Corynebacterium pseudotuberculosis Cp162
KEGG pathway cou03250
Organism: Corynebacterium pseudotuberculosis Cp162 (Prokaryotes > Bacteria > Actinomycetota > Corynebacterium)
Genes are placed on KEGG's reference pathway by orthology. The organism may not use every step.
Class: Genetic Information Processing > Information processing in viruses

## Genes
- CP162_00110: peptidylprolyl isomerase [K03767; EC 5.2.1.8]
